One subsystem of AGORA 1.03 Lautropia mirabilis ATCC 51599, a genome-scale metabolic model of Lautropia mirabilis ATCC 51599: 26 reactions and 31 genes.

reaction | equation | compartment | EC | gene rule | PMID
alcohol dehydrogenase (ethanol) | ethanol + NAD+ <=> acetaldehyde + H+ + NADH | cytosol | 1.1.1.1, 1.1.1.71 | g.3587.peg.46 or g.3587.peg.46 | -
Enolase | D-Glycerate 2-phosphate <=> H2O + Phosphoenolpyruvate | cytosol | 4.2.1.11 | 887898.3.peg.2100 | -
Pyruvate Kinase | ADP + H+ + Phosphoenolpyruvate => ATP + pyruvate | cytosol | 2.7.1.40 | g.3587.peg.1214 | -
L-Lactate Dehydrogenase | (S)-lactate + NAD+ <=> H+ + NADH + pyruvate | cytosol | 1.1.1.27 | (g.3587.peg.2189 or g.3587.peg.2184) or (g.3587.peg.2189 or g.3587.peg.2184) | -
pyruvate dehydrogenase (lipoamide) | H+ + lipoamide + pyruvate => S-Acetyldihydrolipoamide + CO2 | cytosol | 1.2.4.1 | - | -
pyruvate dehydrogenase (dihydrolipoamide) reversible | S-Acetyldihydrolipoamide + CoA <=> Acetyl-CoA + dihydrolipoamide | cytosol | 2.3.1.12, 2.3.1.168 | g.3587.peg.1809 | -
pyruvate dehydrogenase (dihydrolipoamide dehydrogenase) | dihydrolipoamide + NAD+ => H+ + lipoamide + NADH | cytosol | - | g.3587.peg.41 or g.3587.peg.1155 or g.3587.peg.623 | -
phosphoenolpyruvate synthase | ATP + H2O + pyruvate => AMP + 2 H+ + Phosphoenolpyruvate + phosphate | cytosol | 2.7.9.2 | g.3587.peg.1118 | -
fructose-1-phosphate kinase | ATP + D-Fructose 1-phosphate => ADP + D-Fructose 1,6-bisphosphate + H+ | cytosol | 2.7.1.56 | 887898.3.peg.1289 | -
Fructose-Bisphosphate Aldolase | D-Fructose 1,6-bisphosphate <=> Dihydroxyacetone phosphate + Glyceraldehyde 3-phosphate | cytosol | 4.1.2.13 | 887898.3.peg.237 | -
Triose-Phosphate Isomerase | Dihydroxyacetone phosphate <=> Glyceraldehyde 3-phosphate | cytosol | 5.3.1.1 | 887898.3.peg.769 | -
Glyceraldehyde-3-Phosphate Dehydrogenase | Glyceraldehyde 3-phosphate + NAD+ + phosphate <=> 3-Phospho-D-glyceroyl phosphate + H+ + NADH | cytosol | 1.2.1.12, 1.2.1.59 | 887898.3.peg.216 | -
Phosphoglycerate Kinase | 3-Phospho-D-glycerate + ATP <=> 3-Phospho-D-glyceroyl phosphate + ADP | cytosol | 2.7.2.3 | 887898.3.peg.217 | -
Fructose-Bisphosphatase | D-Fructose 1,6-bisphosphate + H2O => D-Fructose 6-phosphate + phosphate | cytosol | 3.1.3.11 | 887898.3.peg.2479 or 887898.3.peg.339 | -
beta-D-Glucose 6-phosphate ketol-isomerase | beta-D-glucose 6-phosphate <=> D-Fructose 6-phosphate | cytosol | 5.3.1.9 | g.3587.peg.1618 | -
Phosphofructokinase | ATP + D-Fructose 6-phosphate => ADP + D-Fructose 1,6-bisphosphate + H+ | cytosol | 2.7.1.11 | 887898.3.peg.2157 | -
Glucose-6-Phosphate Isomerase | D-Glucose 6-phosphate <=> D-Fructose 6-phosphate | cytosol | 5.3.1.9 | 887898.3.peg.2379 | -
aldose 1-epimerase (glucose), reversible | beta D-glucose <=> D-glucose | cytosol | - | g.3587.peg.2064 or g.3587.peg.2422 | -
Hexokinase (D-Glucose:ATP) | ATP + D-glucose => ADP + D-Glucose 6-phosphate + H+ | cytosol | 2.7.1.1, 2.7.1.2 | 887898.3.peg.1155 | -
alpha-D-Glucose 6-phosphate ketol-isomerase | D-Glucose 6-phosphate <=> beta-D-glucose 6-phosphate | cytosol | 5.1.3.15, 5.3.1.9 | g.3587.peg.1618 | -
Phosphoglucomutase | D-Glucose 1-phosphate <=> D-Glucose 6-phosphate | cytosol | 5.4.2.2, 5.4.2.5, 5.4.2.8 | g.3587.peg.904 | -
glucose-1-phosphate adenylyltransferase | ATP + D-Glucose 1-phosphate + H+ => ADP alpha-D-glucoside(2-) + Diphosphate | cytosol | 2.7.7.27 | unknown gene and g.3587.peg.624 | -
ATPD-glucose 6-phosphotransferase | ATP + beta D-glucose => ADP + beta-D-glucose 6-phosphate + H+ | cytosol | - | g.3587.peg.172 | -
Phosphoenolpyruvate Carboxykinase (GTP) | GTP + Oxaloacetate => CO2 + GDP + Phosphoenolpyruvate | cytosol | - | 887898.3.peg.1138 | -
Phosphofructokinase | ATP + D-Tagatose 6-phosphate => ADP + H+ + D-Tagatose 1,6-biphosphate | cytosol | 2.7.1.11, 2.7.1.144, 2.7.1.56 | (unknown gene and g.3587.peg.237) or g.3587.peg.1665 or g.3587.peg.2400 | -
Phosphoglycerate Mutase | D-Glycerate 2-phosphate <=> 3-Phospho-D-glycerate | cytosol | 5.4.2.1, 5.4.2.11, 5.4.2.12 | 887898.3.peg.1477 | -

Subsystem: Glycolysis/gluconeogenesis